Pathway: Fatty acid metabolism - Dehalogenimonas formicexedens
KEGG pathway dfo01212
Organism: Dehalogenimonas formicexedens (Prokaryotes > Bacteria > Chloroflexota > Dehalogenimonas)
Genes are placed on KEGG's reference pathway by orthology. The organism may not use every step.
Class: Pathway map

Reactions:
- Acetyl-[acyl-carrier protein] + Malonyl-[acyl-carrier protein] => Acetoacetyl-[acp]. Acetyl-[acyl-carrier protein] + Malonyl-[acyl-carrier protein] <=> Acetoacetyl-[acp] + CO2 + Acyl-carrier protein (R04355, EC 2.3.1.179). Catalysed by 3-oxoacyl-[acyl-carrier-protein] synthase II: fabF (Dform_00766).
- Acetoacetyl-[acp] => (3R)-3-Hydroxybutanoyl-[acyl-carrier protein]. (3R)-3-Hydroxybutanoyl-[acyl-carrier protein] + NADP+ <=> Acetoacetyl-[acp] + NADPH + H+ (R04533, EC 1.1.1.100). Catalysed by 3-oxoacyl-[acyl-carrier protein] reductase: fabG (Dform_01342).
- Butyryl-[acp] + Malonyl-[acyl-carrier protein] => 3-Oxohexanoyl-[acp]. Butyryl-[acp] + Malonyl-[acyl-carrier protein] <=> 3-Oxohexanoyl-[acp] + CO2 + Acyl-carrier protein (R04952, EC 2.3.1.179). Catalysed by 3-oxoacyl-[acyl-carrier-protein] synthase II: fabF.
- 3-Oxohexanoyl-[acp] => (3R)-3-Hydroxyhexanoyl-[acyl-carrier protein]. (3R)-3-Hydroxyhexanoyl-[acyl-carrier protein] + NADP+ <=> 3-Oxohexanoyl-[acp] + NADPH + H+ (R04953, EC 1.1.1.100). Catalysed by 3-oxoacyl-[acyl-carrier protein] reductase: fabG.
- Hexanoyl-[acp] + Malonyl-[acyl-carrier protein] => 3-Oxooctanoyl-[acp]. Hexanoyl-[acp] + Malonyl-[acyl-carrier protein] <=> 3-Oxooctanoyl-[acp] + CO2 + Acyl-carrier protein (R04957, EC 2.3.1.179). Catalysed by 3-oxoacyl-[acyl-carrier-protein] synthase II: fabF.
- 3-Oxooctanoyl-[acp] => (3R)-3-Hydroxyoctanoyl-[acyl-carrier protein]. (3R)-3-Hydroxyoctanoyl-[acyl-carrier protein] + NADP+ <=> 3-Oxooctanoyl-[acp] + NADPH + H+ (R04536, EC 1.1.1.100). Catalysed by 3-oxoacyl-[acyl-carrier protein] reductase: fabG.
- Octanoyl-[acp] + Malonyl-[acyl-carrier protein] => 3-Oxodecanoyl-[acp]. Octanoyl-[acp] + Malonyl-[acyl-carrier protein] <=> 3-Oxodecanoyl-[acp] + CO2 + Acyl-carrier protein (R04960, EC 2.3.1.179). Catalysed by 3-oxoacyl-[acyl-carrier-protein] synthase II: fabF.
- 3-Oxodecanoyl-[acp] => (3R)-3-Hydroxydecanoyl-[acyl-carrier protein]. (3R)-3-Hydroxydecanoyl-[acyl-carrier protein] + NADP+ <=> 3-Oxodecanoyl-[acp] + NADPH (R04534, EC 1.1.1.100). Catalysed by 3-oxoacyl-[acyl-carrier protein] reductase: fabG.
- Decanoyl-[acp] + Malonyl-[acyl-carrier protein] => 3-Oxododecanoyl-[acp]. Decanoyl-[acp] + Malonyl-[acyl-carrier protein] <=> 3-Oxododecanoyl-[acp] + CO2 + Acyl-carrier protein (R04963, EC 2.3.1.179). Catalysed by 3-oxoacyl-[acyl-carrier-protein] synthase II: fabF.
- 3-Oxododecanoyl-[acp] => (3R)-3-Hydroxydodecanoyl-[acyl-carrier protein]. (3R)-3-Hydroxydodecanoyl-[acyl-carrier protein] + NADP+ <=> 3-Oxododecanoyl-[acp] + NADPH + H+ (R04964, EC 1.1.1.100). Catalysed by 3-oxoacyl-[acyl-carrier protein] reductase: fabG.
- Dodecanoyl-[acyl-carrier protein] + Malonyl-[acyl-carrier protein] => 3-Oxotetradecanoyl-[acp]. Dodecanoyl-[acyl-carrier protein] + Malonyl-[acyl-carrier protein] <=> 3-Oxotetradecanoyl-[acp] + CO2 + Acyl-carrier protein (R04726, EC 2.3.1.179). Catalysed by 3-oxoacyl-[acyl-carrier-protein] synthase II: fabF.
- 3-Oxotetradecanoyl-[acp] => (3R)-3-Hydroxytetradecanoyl-[acyl-carrier protein]. (3R)-3-Hydroxytetradecanoyl-[acyl-carrier protein] + NADP+ <=> 3-Oxotetradecanoyl-[acp] + NADPH + H+ (R04566, EC 1.1.1.100). Catalysed by 3-oxoacyl-[acyl-carrier protein] reductase: fabG.
- Tetradecanoyl-[acp] + Malonyl-[acyl-carrier protein] => 3-Oxohexadecanoyl-[acp]. Tetradecanoyl-[acp] + Malonyl-[acyl-carrier protein] <=> 3-Oxohexadecanoyl-[acp] + CO2 + Acyl-carrier protein (R04968, EC 2.3.1.179). Catalysed by 3-oxoacyl-[acyl-carrier-protein] synthase II: fabF.
- 3-Oxohexadecanoyl-[acp] => (3R)-3-Hydroxypalmitoyl-[acyl-carrier protein]. (3R)-3-Hydroxypalmitoyl-[acyl-carrier protein] + NADP+ <=> 3-Oxohexadecanoyl-[acp] + NADPH + H+ (R04543, EC 1.1.1.100). Catalysed by 3-oxoacyl-[acyl-carrier protein] reductase: fabG.
- 3-Oxohexanoyl-CoA <=> Butanoyl-CoA + Acetyl-CoA. Acetyl-CoA + Butanoyl-CoA <=> CoA + 3-Oxohexanoyl-CoA (R01177, EC 2.3.1.9). Catalysed by acetyl-CoA C-acetyltransferase: atoB|fadA (Dform_02193).
- Acetoacetyl-CoA <=> Acetyl-CoA. 2 Acetyl-CoA <=> CoA + Acetoacetyl-CoA (R00238, EC 2.3.1.9). Catalysed by acetyl-CoA C-acetyltransferase: atoB|fadA.
- Malonyl-CoA => Malonyl-[acyl-carrier protein]. Malonyl-CoA + Acyl-carrier protein <=> CoA + Malonyl-[acyl-carrier protein] (R01626, EC 2.3.1.39). Catalysed by [acyl-carrier-protein] S-malonyltransferase: fabD (Dform_01341).
- Hexadecanoic acid => Palmitoyl-CoA. ATP + Hexadecanoic acid + CoA <=> AMP + Palmitoyl-CoA + Diphosphate (R01280, EC 6.2.1.3). Catalysed by long-chain-fatty-acid---CoA ligase: Dform_01027, fadD (Dform_01030).
- Hexadecanoyl-[acp] => 3-Oxostearoyl-[acp]. Hexadecanoyl-[acp] + Malonyl-[acyl-carrier protein] <=> 3-Oxostearoyl-[acp] + Acyl-carrier protein + CO2 (R07762, EC 2.3.1.179). Catalysed by 3-oxoacyl-[acyl-carrier-protein] synthase II: fabF.
- 3-Oxostearoyl-[acp] => (3R)-3-Hydroxyoctadecanoyl-[acyl-carrier protein]. 3-Oxostearoyl-[acp] + NADPH + H+ <=> (3R)-3-Hydroxyoctadecanoyl-[acyl-carrier protein] + NADP+ (R07763, EC 1.1.1.100). Catalysed by 3-oxoacyl-[acyl-carrier protein] reductase: fabG.

Modules complete in this genome:
- beta-Oxidation, acyl-CoA synthesis (M00086)
